Glycerol-3-phosphate dehydrogenase [NAD(+)], cytoplasmic (gene GPD1, UniProt P21695, HMDBP00837, locus 12q12-q13); also called GPD-C, GPDH-C (part 76 of 162)

Organism: Homo sapiens

Pathways
Cardiolipin Biosynthesis CL(i-14:0/i-15:0/a-15:0/a-17:0) (SMP62659); Cardiolipin Biosynthesis CL(i-14:0/i-15:0/a-15:0/a-21:0) (SMP62660); Cardiolipin Biosynthesis CL(i-14:0/i-15:0/a-15:0/a-25:0) (SMP62661); Cardiolipin Biosynthesis CL(i-14:0/i-15:0/a-15:0/i-12:0) (SMP62662); Cardiolipin Biosynthesis CL(i-14:0/i-15:0/a-15:0/i-13:0) (SMP62663); Cardiolipin Biosynthesis CL(i-14:0/i-15:0/a-15:0/i-14:0) (SMP62664); Cardiolipin Biosynthesis CL(i-14:0/i-15:0/a-15:0/i-15:0) (SMP62665); Cardiolipin Biosynthesis CL(i-14:0/i-15:0/a-15:0/i-16:0) (SMP62666); Cardiolipin Biosynthesis CL(i-14:0/i-15:0/a-15:0/i-17:0) (SMP62667); Cardiolipin Biosynthesis CL(i-14:0/i-15:0/a-15:0/i-18:0) (SMP62668); Cardiolipin Biosynthesis CL(i-14:0/i-15:0/a-15:0/i-19:0) (SMP62669); Cardiolipin Biosynthesis CL(i-14:0/i-15:0/a-15:0/i-20:0) (SMP62670); Cardiolipin Biosynthesis CL(i-14:0/i-15:0/a-15:0/i-21:0) (SMP62671); Cardiolipin Biosynthesis CL(i-14:0/i-15:0/a-15:0/i-22:0) (SMP62672); Cardiolipin Biosynthesis CL(i-14:0/i-15:0/a-15:0/i-24:0) (SMP62673); Cardiolipin Biosynthesis CL(i-14:0/i-15:0/a-17:0/18:2(9Z,11Z)) (SMP62674); Cardiolipin Biosynthesis CL(i-14:0/i-15:0/a-17:0/a-13:0) (SMP62675); Cardiolipin Biosynthesis CL(i-14:0/i-15:0/a-17:0/a-15:0) (SMP62676); Cardiolipin Biosynthesis CL(i-14:0/i-15:0/a-17:0/a-17:0) (SMP62677); Cardiolipin Biosynthesis CL(i-14:0/i-15:0/a-17:0/a-21:0) (SMP62678); Cardiolipin Biosynthesis CL(i-14:0/i-15:0/a-17:0/a-25:0) (SMP62679); Cardiolipin Biosynthesis CL(i-14:0/i-15:0/a-17:0/i-12:0) (SMP62680); Cardiolipin Biosynthesis CL(i-14:0/i-15:0/a-17:0/i-13:0) (SMP62681); Cardiolipin Biosynthesis CL(i-14:0/i-15:0/a-17:0/i-14:0) (SMP62682); Cardiolipin Biosynthesis CL(i-14:0/i-15:0/a-17:0/i-15:0) (SMP62683); Cardiolipin Biosynthesis CL(i-14:0/i-15:0/a-17:0/i-16:0) (SMP62684); Cardiolipin Biosynthesis CL(i-14:0/i-15:0/a-17:0/i-17:0) (SMP62685); Cardiolipin Biosynthesis CL(i-14:0/i-15:0/a-17:0/i-18:0) (SMP62686); Cardiolipin Biosynthesis CL(i-14:0/i-15:0/a-17:0/i-19:0) (SMP62687); Cardiolipin Biosynthesis CL(i-14:0/i-15:0/a-17:0/i-20:0) (SMP62688); Cardiolipin Biosynthesis CL(i-14:0/i-15:0/a-17:0/i-21:0) (SMP62689); Cardiolipin Biosynthesis CL(i-14:0/i-15:0/a-17:0/i-22:0) (SMP62690); Cardiolipin Biosynthesis CL(i-14:0/i-15:0/a-17:0/i-24:0) (SMP62691); Cardiolipin Biosynthesis CL(i-14:0/i-15:0/a-21:0/18:2(9Z,11Z)) (SMP62692); Cardiolipin Biosynthesis CL(i-14:0/i-15:0/a-21:0/a-13:0) (SMP62693); Cardiolipin Biosynthesis CL(i-14:0/i-15:0/a-21:0/a-15:0) (SMP62694); Cardiolipin Biosynthesis CL(i-14:0/i-15:0/a-21:0/a-17:0) (SMP62695); Cardiolipin Biosynthesis CL(i-14:0/i-15:0/a-21:0/a-21:0) (SMP62696); Cardiolipin Biosynthesis CL(i-14:0/i-15:0/a-21:0/a-25:0) (SMP62697); Cardiolipin Biosynthesis CL(i-14:0/i-15:0/a-21:0/i-12:0) (SMP62698); Cardiolipin Biosynthesis CL(i-14:0/i-15:0/a-21:0/i-13:0) (SMP62699); Cardiolipin Biosynthesis CL(i-14:0/i-15:0/a-21:0/i-15:0) (SMP62700); Cardiolipin Biosynthesis CL(i-14:0/i-15:0/a-21:0/i-16:0) (SMP62701); Cardiolipin Biosynthesis CL(i-14:0/i-15:0/a-21:0/i-17:0) (SMP62702); Cardiolipin Biosynthesis CL(i-14:0/i-15:0/a-21:0/i-18:0) (SMP62703); Cardiolipin Biosynthesis CL(i-14:0/i-15:0/a-21:0/i-19:0) (SMP62704); Cardiolipin Biosynthesis CL(i-14:0/i-15:0/a-21:0/i-20:0) (SMP62705); Cardiolipin Biosynthesis CL(i-14:0/i-15:0/a-21:0/i-21:0) (SMP62706); Cardiolipin Biosynthesis CL(i-14:0/i-15:0/a-21:0/i-22:0) (SMP62707); Cardiolipin Biosynthesis CL(i-14:0/i-15:0/a-21:0/i-24:0) (SMP62708); Cardiolipin Biosynthesis CL(i-14:0/i-15:0/a-25:0/18:2(9Z,11Z)) (SMP62709); Cardiolipin Biosynthesis CL(i-14:0/i-15:0/a-25:0/a-13:0) (SMP62710); Cardiolipin Biosynthesis CL(i-14:0/i-15:0/a-25:0/a-15:0) (SMP62711); Cardiolipin Biosynthesis CL(i-14:0/i-15:0/a-25:0/a-17:0) (SMP62712); Cardiolipin Biosynthesis CL(i-14:0/i-15:0/a-25:0/a-21:0) (SMP62713); Cardiolipin Biosynthesis CL(i-14:0/i-15:0/a-25:0/a-25:0) (SMP62714); Cardiolipin Biosynthesis CL(i-14:0/i-15:0/a-25:0/i-12:0) (SMP62715); Cardiolipin Biosynthesis CL(i-14:0/i-15:0/a-25:0/i-13:0) (SMP62716); Cardiolipin Biosynthesis CL(i-14:0/i-15:0/a-25:0/i-14:0) (SMP62717); Cardiolipin Biosynthesis CL(i-14:0/i-15:0/a-25:0/i-15:0) (SMP62718); Cardiolipin Biosynthesis CL(i-14:0/i-15:0/a-25:0/i-16:0) (SMP62719); Cardiolipin Biosynthesis CL(i-14:0/i-15:0/a-25:0/i-17:0) (SMP62720); Cardiolipin Biosynthesis CL(i-14:0/i-15:0/a-25:0/i-18:0) (SMP62721); Cardiolipin Biosynthesis CL(i-14:0/i-15:0/a-25:0/i-19:0) (SMP62722); Cardiolipin Biosynthesis CL(i-14:0/i-15:0/a-25:0/i-20:0) (SMP62723); Cardiolipin Biosynthesis CL(i-14:0/i-15:0/a-25:0/i-21:0) (SMP62724); Cardiolipin Biosynthesis CL(i-14:0/i-15:0/a-25:0/i-22:0) (SMP62725); Cardiolipin Biosynthesis CL(i-14:0/i-15:0/a-25:0/i-24:0) (SMP62726); Cardiolipin Biosynthesis CL(i-14:0/i-15:0/i-12:0/18:2(9Z,11Z)) (SMP62727); Cardiolipin Biosynthesis CL(i-14:0/i-15:0/i-12:0/a-13:0) (SMP62728); Cardiolipin Biosynthesis CL(i-14:0/i-15:0/i-12:0/a-15:0) (SMP62729); Cardiolipin Biosynthesis CL(i-14:0/i-15:0/i-12:0/a-17:0) (SMP62730); Cardiolipin Biosynthesis CL(i-14:0/i-15:0/i-12:0/a-21:0) (SMP62731); Cardiolipin Biosynthesis CL(i-14:0/i-15:0/i-12:0/a-25:0) (SMP62732); Cardiolipin Biosynthesis CL(i-14:0/i-15:0/i-12:0/i-12:0) (SMP62733); Cardiolipin Biosynthesis CL(i-14:0/i-15:0/i-12:0/i-13:0) (SMP62734); Cardiolipin Biosynthesis CL(i-14:0/i-15:0/i-12:0/i-14:0) (SMP62735); Cardiolipin Biosynthesis CL(i-14:0/i-15:0/i-12:0/i-15:0) (SMP62736); Cardiolipin Biosynthesis CL(i-14:0/i-15:0/i-12:0/i-16:0) (SMP62737); Cardiolipin Biosynthesis CL(i-14:0/i-15:0/i-12:0/i-17:0) (SMP62738); Cardiolipin Biosynthesis CL(i-14:0/i-15:0/i-12:0/i-18:0) (SMP62739); Cardiolipin Biosynthesis CL(i-14:0/i-15:0/i-12:0/i-19:0) (SMP62740); Cardiolipin Biosynthesis CL(i-14:0/i-15:0/i-12:0/i-20:0) (SMP62741); Cardiolipin Biosynthesis CL(i-14:0/i-15:0/i-12:0/i-21:0) (SMP62742); Cardiolipin Biosynthesis CL(i-14:0/i-15:0/i-12:0/i-22:0) (SMP62743); Cardiolipin Biosynthesis CL(i-14:0/i-15:0/i-12:0/i-24:0) (SMP62744); Cardiolipin Biosynthesis CL(i-14:0/i-15:0/i-13:0/18:2(9Z,11Z)) (SMP62745); Cardiolipin Biosynthesis CL(i-14:0/i-15:0/i-13:0/a-13:0) (SMP62746); Cardiolipin Biosynthesis CL(i-14:0/i-15:0/i-13:0/a-15:0) (SMP62747); Cardiolipin Biosynthesis CL(i-14:0/i-15:0/i-13:0/a-17:0) (SMP62748); Cardiolipin Biosynthesis CL(i-14:0/i-15:0/i-13:0/a-21:0) (SMP62749); Cardiolipin Biosynthesis CL(i-14:0/i-15:0/i-13:0/a-25:0) (SMP62750); Cardiolipin Biosynthesis CL(i-14:0/i-15:0/i-13:0/i-12:0) (SMP62751); Cardiolipin Biosynthesis CL(i-14:0/i-15:0/i-13:0/i-13:0) (SMP62752); Cardiolipin Biosynthesis CL(i-14:0/i-15:0/i-13:0/i-14:0) (SMP62753); Cardiolipin Biosynthesis CL(i-14:0/i-15:0/i-13:0/i-15:0) (SMP62754); Cardiolipin Biosynthesis CL(i-14:0/i-15:0/i-13:0/i-16:0) (SMP62755); Cardiolipin Biosynthesis CL(i-14:0/i-15:0/i-13:0/i-17:0) (SMP62756); Cardiolipin Biosynthesis CL(i-14:0/i-15:0/i-13:0/i-18:0) (SMP62757); Cardiolipin Biosynthesis CL(i-14:0/i-15:0/i-13:0/i-19:0) (SMP62758); Cardiolipin Biosynthesis CL(i-14:0/i-15:0/i-13:0/i-20:0) (SMP62759); Cardiolipin Biosynthesis CL(i-14:0/i-15:0/i-13:0/i-21:0) (SMP62760); Cardiolipin Biosynthesis CL(i-14:0/i-15:0/i-13:0/i-22:0) (SMP62761); Cardiolipin Biosynthesis CL(i-14:0/i-15:0/i-13:0/i-24:0) (SMP62762); Cardiolipin Biosynthesis CL(i-14:0/i-15:0/i-14:0/18:2(9Z,11Z)) (SMP62763); Cardiolipin Biosynthesis CL(i-14:0/i-15:0/i-14:0/a-13:0) (SMP62764); Cardiolipin Biosynthesis CL(i-14:0/i-15:0/i-14:0/a-15:0) (SMP62765); Cardiolipin Biosynthesis CL(i-14:0/i-15:0/i-14:0/a-17:0) (SMP62766); Cardiolipin Biosynthesis CL(i-14:0/i-15:0/i-14:0/a-21:0) (SMP62767); Cardiolipin Biosynthesis CL(i-14:0/i-15:0/i-14:0/a-25:0) (SMP62768); Cardiolipin Biosynthesis CL(i-14:0/i-15:0/i-14:0/i-12:0) (SMP62769); Cardiolipin Biosynthesis CL(i-14:0/i-15:0/i-14:0/i-13:0) (SMP62770); Cardiolipin Biosynthesis CL(i-14:0/i-15:0/i-14:0/i-14:0) (SMP62771); Cardiolipin Biosynthesis CL(i-14:0/i-15:0/i-14:0/i-15:0) (SMP62772); Cardiolipin Biosynthesis CL(i-14:0/i-15:0/i-14:0/i-16:0) (SMP62773); Cardiolipin Biosynthesis CL(i-14:0/i-15:0/i-14:0/i-17:0) (SMP62774); Cardiolipin Biosynthesis CL(i-14:0/i-15:0/i-14:0/i-18:0) (SMP62775); Cardiolipin Biosynthesis CL(i-14:0/i-15:0/i-14:0/i-19:0) (SMP62776); Cardiolipin Biosynthesis CL(i-14:0/i-15:0/i-14:0/i-20:0) (SMP62777); Cardiolipin Biosynthesis CL(i-14:0/i-15:0/i-14:0/i-21:0) (SMP62778); Cardiolipin Biosynthesis CL(i-14:0/i-15:0/i-14:0/i-22:0) (SMP62779); Cardiolipin Biosynthesis CL(i-14:0/i-15:0/i-14:0/i-24:0) (SMP62780); Cardiolipin Biosynthesis CL(i-14:0/i-15:0/i-15:0/18:2(9Z,11Z)) (SMP62781); Cardiolipin Biosynthesis CL(i-14:0/i-15:0/i-15:0/a-13:0) (SMP62782); Cardiolipin Biosynthesis CL(i-14:0/i-15:0/i-15:0/a-15:0) (SMP62783); Cardiolipin Biosynthesis CL(i-14:0/i-15:0/i-15:0/a-17:0) (SMP62784); Cardiolipin Biosynthesis CL(i-14:0/i-15:0/i-15:0/a-21:0) (SMP62785); Cardiolipin Biosynthesis CL(i-14:0/i-15:0/i-15:0/a-25:0) (SMP62786); Cardiolipin Biosynthesis CL(i-14:0/i-15:0/i-15:0/i-12:0) (SMP62787); Cardiolipin Biosynthesis CL(i-14:0/i-15:0/i-15:0/i-13:0) (SMP62789); Cardiolipin Biosynthesis CL(i-14:0/i-15:0/i-15:0/i-14:0) (SMP62790); Cardiolipin Biosynthesis CL(i-14:0/i-15:0/i-15:0/i-15:0) (SMP62791); Cardiolipin Biosynthesis CL(i-14:0/i-15:0/i-15:0/i-16:0) (SMP62792); Cardiolipin Biosynthesis CL(i-14:0/i-15:0/i-15:0/i-17:0) (SMP62793); Cardiolipin Biosynthesis CL(i-14:0/i-15:0/i-15:0/i-18:0) (SMP62794); Cardiolipin Biosynthesis CL(i-14:0/i-15:0/i-15:0/i-19:0) (SMP62796); Cardiolipin Biosynthesis CL(i-14:0/i-15:0/i-15:0/i-20:0) (SMP62797); Cardiolipin Biosynthesis CL(i-14:0/i-15:0/i-15:0/i-21:0) (SMP62798); Cardiolipin Biosynthesis CL(i-14:0/i-15:0/i-15:0/i-22:0) (SMP62799); Cardiolipin Biosynthesis CL(i-14:0/i-15:0/i-15:0/i-24:0) (SMP62800); Cardiolipin Biosynthesis CL(i-14:0/i-15:0/i-16:0/18:2(9Z,11Z)) (SMP62801); Cardiolipin Biosynthesis CL(i-14:0/i-15:0/i-16:0/a-13:0) (SMP62802); Cardiolipin Biosynthesis CL(i-14:0/i-15:0/i-16:0/a-15:0) (SMP62803); Cardiolipin Biosynthesis CL(i-14:0/i-15:0/i-16:0/a-17:0) (SMP62804); Cardiolipin Biosynthesis CL(i-14:0/i-15:0/i-16:0/a-21:0) (SMP62805); Cardiolipin Biosynthesis CL(i-14:0/i-15:0/i-16:0/a-25:0) (SMP62806); Cardiolipin Biosynthesis CL(i-14:0/i-15:0/i-16:0/i-12:0) (SMP62807); Cardiolipin Biosynthesis CL(i-14:0/i-15:0/i-16:0/i-13:0) (SMP62808); Cardiolipin Biosynthesis CL(i-14:0/i-15:0/i-16:0/i-14:0) (SMP62809); Cardiolipin Biosynthesis CL(i-14:0/i-15:0/i-16:0/i-15:0) (SMP62810); Cardiolipin Biosynthesis CL(i-14:0/i-15:0/i-16:0/i-16:0) (SMP62811); Cardiolipin Biosynthesis CL(i-14:0/i-15:0/i-16:0/i-17:0) (SMP62812); Cardiolipin Biosynthesis CL(i-14:0/i-15:0/i-16:0/i-18:0) (SMP62813); Cardiolipin Biosynthesis CL(i-14:0/i-15:0/i-16:0/i-19:0) (SMP62814); Cardiolipin Biosynthesis CL(i-14:0/i-15:0/i-16:0/i-20:0) (SMP62815); Cardiolipin Biosynthesis CL(i-14:0/i-15:0/i-16:0/i-21:0) (SMP62816); Cardiolipin Biosynthesis CL(i-14:0/i-15:0/i-16:0/i-22:0) (SMP62817); Cardiolipin Biosynthesis CL(i-14:0/i-15:0/i-16:0/i-24:0) (SMP62818); Cardiolipin Biosynthesis CL(i-14:0/i-15:0/i-17:0/18:2(9Z,11Z)) (SMP62819); Cardiolipin Biosynthesis CL(i-14:0/i-15:0/i-17:0/a-13:0) (SMP62820); Cardiolipin Biosynthesis CL(i-14:0/i-15:0/i-17:0/a-15:0) (SMP62821); Cardiolipin Biosynthesis CL(i-14:0/i-15:0/i-17:0/a-17:0) (SMP62822); Cardiolipin Biosynthesis CL(i-14:0/i-15:0/i-17:0/a-21:0) (SMP62823); Cardiolipin Biosynthesis CL(i-14:0/i-15:0/i-17:0/a-25:0) (SMP62824); Cardiolipin Biosynthesis CL(i-14:0/i-15:0/i-17:0/i-12:0) (SMP62825); Cardiolipin Biosynthesis CL(i-14:0/i-15:0/i-17:0/i-13:0) (SMP62826); Cardiolipin Biosynthesis CL(i-14:0/i-15:0/i-17:0/i-14:0) (SMP62827); Cardiolipin Biosynthesis CL(i-14:0/i-15:0/i-17:0/i-15:0) (SMP62828); Cardiolipin Biosynthesis CL(i-14:0/i-15:0/i-17:0/i-16:0) (SMP62829); Cardiolipin Biosynthesis CL(i-14:0/i-15:0/i-17:0/i-17:0) (SMP62830); Cardiolipin Biosynthesis CL(i-14:0/i-15:0/i-17:0/i-18:0) (SMP62831); Cardiolipin Biosynthesis CL(i-14:0/i-15:0/i-17:0/i-19:0) (SMP62832); Cardiolipin Biosynthesis CL(i-14:0/i-15:0/i-17:0/i-20:0) (SMP62833); Cardiolipin Biosynthesis CL(i-14:0/i-15:0/i-17:0/i-21:0) (SMP62834); Cardiolipin Biosynthesis CL(i-14:0/i-15:0/i-17:0/i-22:0) (SMP62835); Cardiolipin Biosynthesis CL(i-14:0/i-15:0/i-17:0/i-24:0) (SMP62836); Cardiolipin Biosynthesis CL(i-14:0/i-15:0/i-18:0/18:2(9Z,11Z)) (SMP62837); Cardiolipin Biosynthesis CL(i-14:0/i-15:0/i-18:0/a-13:0) (SMP62838); Cardiolipin Biosynthesis CL(i-14:0/i-15:0/i-18:0/a-15:0) (SMP62839); Cardiolipin Biosynthesis CL(i-14:0/i-15:0/i-18:0/a-17:0) (SMP62840); Cardiolipin Biosynthesis CL(i-14:0/i-15:0/i-18:0/a-21:0) (SMP62841); Cardiolipin Biosynthesis CL(i-14:0/i-15:0/i-18:0/a-25:0) (SMP62842); Cardiolipin Biosynthesis CL(i-14:0/i-15:0/i-18:0/i-12:0) (SMP62843); Cardiolipin Biosynthesis CL(i-14:0/i-15:0/i-18:0/i-13:0) (SMP62844); Cardiolipin Biosynthesis CL(i-14:0/i-15:0/i-18:0/i-14:0) (SMP62845); Cardiolipin Biosynthesis CL(i-14:0/i-15:0/i-18:0/i-15:0) (SMP62846); Cardiolipin Biosynthesis CL(i-14:0/i-15:0/i-18:0/i-16:0) (SMP62847); Cardiolipin Biosynthesis CL(i-14:0/i-15:0/i-18:0/i-17:0) (SMP62848); Cardiolipin Biosynthesis CL(i-14:0/i-15:0/i-18:0/i-18:0) (SMP62849); Cardiolipin Biosynthesis CL(i-14:0/i-15:0/i-18:0/i-19:0) (SMP62850); Cardiolipin Biosynthesis CL(i-14:0/i-15:0/i-18:0/i-20:0) (SMP62851); Cardiolipin Biosynthesis CL(i-14:0/i-15:0/i-18:0/i-21:0) (SMP62852); Cardiolipin Biosynthesis CL(i-14:0/i-15:0/i-18:0/i-22:0) (SMP62853); Cardiolipin Biosynthesis CL(i-14:0/i-15:0/i-18:0/i-24:0) (SMP62854); Cardiolipin Biosynthesis CL(i-14:0/i-15:0/i-19:0/18:2(9Z,11Z)) (SMP62855); Cardiolipin Biosynthesis CL(i-14:0/i-15:0/i-19:0/a-13:0) (SMP62856); Cardiolipin Biosynthesis CL(i-14:0/i-15:0/i-19:0/a-15:0) (SMP62857); Cardiolipin Biosynthesis CL(i-14:0/i-15:0/i-19:0/a-17:0) (SMP62858); Cardiolipin Biosynthesis CL(i-14:0/i-15:0/i-19:0/a-21:0) (SMP62859); Cardiolipin Biosynthesis CL(i-14:0/i-15:0/i-19:0/a-25:0) (SMP62860); Cardiolipin Biosynthesis CL(i-14:0/i-15:0/i-19:0/i-12:0) (SMP62861); Cardiolipin Biosynthesis CL(i-14:0/i-15:0/i-19:0/i-13:0) (SMP62862); Cardiolipin Biosynthesis CL(i-14:0/i-15:0/i-19:0/i-14:0) (SMP62864); Cardiolipin Biosynthesis CL(i-14:0/i-15:0/i-19:0/i-15:0) (SMP62865); Cardiolipin Biosynthesis CL(i-14:0/i-15:0/i-19:0/i-16:0) (SMP62866); Cardiolipin Biosynthesis CL(i-14:0/i-15:0/i-19:0/i-17:0) (SMP62867); Cardiolipin Biosynthesis CL(i-14:0/i-15:0/i-19:0/i-18:0) (SMP62868); Cardiolipin Biosynthesis CL(i-14:0/i-15:0/i-19:0/i-19:0) (SMP62869); Cardiolipin Biosynthesis CL(i-14:0/i-15:0/i-19:0/i-20:0) (SMP62870); Cardiolipin Biosynthesis CL(i-14:0/i-15:0/i-19:0/i-21:0) (SMP62871); Cardiolipin Biosynthesis CL(i-14:0/i-15:0/i-19:0/i-22:0) (SMP62872); Cardiolipin Biosynthesis CL(i-14:0/i-15:0/i-19:0/i-24:0) (SMP62873); Cardiolipin Biosynthesis CL(i-14:0/i-15:0/i-20:0/18:2(9Z,11Z)) (SMP62874); Cardiolipin Biosynthesis CL(i-14:0/i-15:0/i-20:0/a-13:0) (SMP62875); Cardiolipin Biosynthesis CL(i-14:0/i-15:0/i-20:0/a-15:0) (SMP62876); Cardiolipin Biosynthesis CL(i-14:0/i-15:0/i-20:0/a-17:0) (SMP62877); Cardiolipin Biosynthesis CL(i-14:0/i-15:0/i-20:0/a-21:0) (SMP62878); Cardiolipin Biosynthesis CL(i-14:0/i-15:0/i-20:0/a-25:0) (SMP62879); Cardiolipin Biosynthesis CL(i-14:0/i-15:0/i-20:0/i-12:0) (SMP62889); Cardiolipin Biosynthesis CL(i-14:0/i-15:0/i-20:0/i-13:0) (SMP62888); Cardiolipin Biosynthesis CL(i-14:0/i-15:0/i-20:0/i-14:0) (SMP62890); Cardiolipin Biosynthesis CL(i-14:0/i-15:0/i-20:0/i-15:0) (SMP62891); Cardiolipin Biosynthesis CL(i-14:0/i-15:0/i-20:0/i-16:0) (SMP62892); Cardiolipin Biosynthesis CL(i-14:0/i-15:0/i-20:0/i-17:0) (SMP62893); Cardiolipin Biosynthesis CL(i-14:0/i-15:0/i-20:0/i-18:0) (SMP63453); Cardiolipin Biosynthesis CL(i-14:0/i-15:0/i-20:0/i-19:0) (SMP62896); Cardiolipin Biosynthesis CL(i-14:0/i-15:0/i-20:0/i-20:0) (SMP62897); Cardiolipin Biosynthesis CL(i-14:0/i-15:0/i-20:0/i-21:0) (SMP62898); Cardiolipin Biosynthesis CL(i-14:0/i-15:0/i-20:0/i-22:0) (SMP62899); Cardiolipin Biosynthesis CL(i-14:0/i-15:0/i-20:0/i-24:0) (SMP62900); Cardiolipin Biosynthesis CL(i-14:0/i-15:0/i-21:0/18:2(9Z,11Z)) (SMP62901); Cardiolipin Biosynthesis CL(i-14:0/i-15:0/i-21:0/a-13:0) (SMP62902); Cardiolipin Biosynthesis CL(i-14:0/i-15:0/i-21:0/a-15:0) (SMP62903); Cardiolipin Biosynthesis CL(i-14:0/i-15:0/i-21:0/a-17:0) (SMP62904); Cardiolipin Biosynthesis CL(i-14:0/i-15:0/i-21:0/a-21:0) (SMP62905); Cardiolipin Biosynthesis CL(i-14:0/i-15:0/i-21:0/a-25:0) (SMP62906); Cardiolipin Biosynthesis CL(i-14:0/i-15:0/i-21:0/i-12:0) (SMP62907); Cardiolipin Biosynthesis CL(i-14:0/i-15:0/i-21:0/i-13:0) (SMP62908); Cardiolipin Biosynthesis CL(i-14:0/i-15:0/i-21:0/i-14:0) (SMP62909); Cardiolipin Biosynthesis CL(i-14:0/i-15:0/i-21:0/i-15:0) (SMP62910); Cardiolipin Biosynthesis CL(i-14:0/i-15:0/i-21:0/i-16:0) (SMP62911); Cardiolipin Biosynthesis CL(i-14:0/i-15:0/i-21:0/i-17:0) (SMP62912); Cardiolipin Biosynthesis CL(i-14:0/i-15:0/i-21:0/i-18:0) (SMP62913); Cardiolipin Biosynthesis CL(i-14:0/i-15:0/i-21:0/i-19:0) (SMP62914); Cardiolipin Biosynthesis CL(i-14:0/i-15:0/i-21:0/i-20:0) (SMP62915); Cardiolipin Biosynthesis CL(i-14:0/i-15:0/i-21:0/i-21:0) (SMP62916); Cardiolipin Biosynthesis CL(i-14:0/i-15:0/i-21:0/i-22:0) (SMP62917); Cardiolipin Biosynthesis CL(i-14:0/i-15:0/i-21:0/i-24:0) (SMP62918); Cardiolipin Biosynthesis CL(i-14:0/i-15:0/i-22:0/18:2(9Z,11Z)) (SMP62919); Cardiolipin Biosynthesis CL(i-14:0/i-15:0/i-22:0/a-13:0) (SMP62920); Cardiolipin Biosynthesis CL(i-14:0/i-15:0/i-22:0/a-15:0) (SMP62921); Cardiolipin Biosynthesis CL(i-14:0/i-15:0/i-22:0/a-17:0) (SMP62922); Cardiolipin Biosynthesis CL(i-14:0/i-15:0/i-22:0/a-21:0) (SMP62923); Cardiolipin Biosynthesis CL(i-14:0/i-15:0/i-22:0/a-25:0) (SMP62924); Cardiolipin Biosynthesis CL(i-14:0/i-15:0/i-22:0/i-12:0) (SMP62925); Cardiolipin Biosynthesis CL(i-14:0/i-15:0/i-22:0/i-13:0) (SMP62926); Cardiolipin Biosynthesis CL(i-14:0/i-15:0/i-22:0/i-14:0) (SMP62927); Cardiolipin Biosynthesis CL(i-14:0/i-15:0/i-22:0/i-15:0) (SMP62928); Cardiolipin Biosynthesis CL(i-14:0/i-15:0/i-22:0/i-16:0) (SMP62929); Cardiolipin Biosynthesis CL(i-14:0/i-15:0/i-22:0/i-17:0) (SMP62930); Cardiolipin Biosynthesis CL(i-14:0/i-15:0/i-22:0/i-18:0) (SMP62931); Cardiolipin Biosynthesis CL(i-14:0/i-15:0/i-22:0/i-19:0) (SMP62932); Cardiolipin Biosynthesis CL(i-14:0/i-15:0/i-22:0/i-20:0) (SMP62933); Cardiolipin Biosynthesis CL(i-14:0/i-15:0/i-22:0/i-21:0) (SMP62934); Cardiolipin Biosynthesis CL(i-14:0/i-15:0/i-22:0/i-22:0) (SMP62935); Cardiolipin Biosynthesis CL(i-14:0/i-15:0/i-22:0/i-24:0) (SMP62936); Cardiolipin Biosynthesis CL(i-14:0/i-15:0/i-24:0/18:2(9Z,11Z)) (SMP62937); Cardiolipin Biosynthesis CL(i-14:0/i-15:0/i-24:0/a-13:0) (SMP62938); Cardiolipin Biosynthesis CL(i-14:0/i-15:0/i-24:0/a-15:0) (SMP62939); Cardiolipin Biosynthesis CL(i-14:0/i-15:0/i-24:0/a-17:0) (SMP62940); Cardiolipin Biosynthesis CL(i-14:0/i-15:0/i-24:0/a-21:0) (SMP62941); Cardiolipin Biosynthesis CL(i-14:0/i-15:0/i-24:0/a-25:0) (SMP62942); Cardiolipin Biosynthesis CL(i-14:0/i-15:0/i-24:0/i-12:0) (SMP62943); Cardiolipin Biosynthesis CL(i-14:0/i-15:0/i-24:0/i-13:0) (SMP62944); Cardiolipin Biosynthesis CL(i-14:0/i-15:0/i-24:0/i-14:0) (SMP62945); Cardiolipin Biosynthesis CL(i-14:0/i-15:0/i-24:0/i-15:0) (SMP62946); Cardiolipin Biosynthesis CL(i-14:0/i-15:0/i-24:0/i-16:0) (SMP62947); Cardiolipin Biosynthesis CL(i-14:0/i-15:0/i-24:0/i-17:0) (SMP62948); Cardiolipin Biosynthesis CL(i-14:0/i-15:0/i-24:0/i-18:0) (SMP62949); Cardiolipin Biosynthesis CL(i-14:0/i-15:0/i-24:0/i-19:0) (SMP62950); Cardiolipin Biosynthesis CL(i-14:0/i-15:0/i-24:0/i-20:0) (SMP62951); Cardiolipin Biosynthesis CL(i-14:0/i-15:0/i-24:0/i-21:0) (SMP62952); Cardiolipin Biosynthesis CL(i-14:0/i-15:0/i-24:0/i-22:0) (SMP62953); Cardiolipin Biosynthesis CL(i-14:0/i-15:0/i-24:0/i-24:0) (SMP62954); Cardiolipin Biosynthesis CL(i-14:0/i-16:0/18:2(9Z,11Z)/18:2(9Z,11Z)) (SMP62955); Cardiolipin Biosynthesis CL(i-14:0/i-16:0/18:2(9Z,11Z)/a-13:0) (SMP62956); Cardiolipin Biosynthesis CL(i-14:0/i-16:0/18:2(9Z,11Z)/a-15:0) (SMP62957); Cardiolipin Biosynthesis CL(i-14:0/i-16:0/18:2(9Z,11Z)/a-17:0) (SMP62958); Cardiolipin Biosynthesis CL(i-14:0/i-16:0/18:2(9Z,11Z)/a-21:0) (SMP62959); Cardiolipin Biosynthesis CL(i-14:0/i-16:0/18:2(9Z,11Z)/a-25:0) (SMP62960); Cardiolipin Biosynthesis CL(i-14:0/i-16:0/18:2(9Z,11Z)/i-12:0) (SMP62961); Cardiolipin Biosynthesis CL(i-14:0/i-16:0/18:2(9Z,11Z)/i-13:0) (SMP62962); Cardiolipin Biosynthesis CL(i-14:0/i-16:0/18:2(9Z,11Z)/i-14:0) (SMP62963); Cardiolipin Biosynthesis CL(i-14:0/i-16:0/18:2(9Z,11Z)/i-15:0) (SMP62964); Cardiolipin Biosynthesis CL(i-14:0/i-16:0/18:2(9Z,11Z)/i-16:0) (SMP62965); Cardiolipin Biosynthesis CL(i-14:0/i-16:0/18:2(9Z,11Z)/i-17:0) (SMP62966); Cardiolipin Biosynthesis CL(i-14:0/i-16:0/18:2(9Z,11Z)/i-18:0) (SMP62967); Cardiolipin Biosynthesis CL(i-14:0/i-16:0/18:2(9Z,11Z)/i-19:0) (SMP62968); Cardiolipin Biosynthesis CL(i-14:0/i-16:0/18:2(9Z,11Z)/i-20:0) (SMP62969); Cardiolipin Biosynthesis CL(i-14:0/i-16:0/18:2(9Z,11Z)/i-21:0) (SMP62970); Cardiolipin Biosynthesis CL(i-14:0/i-16:0/18:2(9Z,11Z)/i-22:0) (SMP62971); Cardiolipin Biosynthesis CL(i-14:0/i-16:0/18:2(9Z,11Z)/i-24:0) (SMP62972); Cardiolipin Biosynthesis CL(i-14:0/i-16:0/a-13:0/18:2(9Z,11Z)) (SMP62973); Cardiolipin Biosynthesis CL(i-14:0/i-16:0/a-13:0/a-13:0) (SMP62974); Cardiolipin Biosynthesis CL(i-14:0/i-16:0/a-13:0/a-15:0) (SMP62975); Cardiolipin Biosynthesis CL(i-14:0/i-16:0/a-13:0/a-17:0) (SMP62976); Cardiolipin Biosynthesis CL(i-14:0/i-16:0/a-13:0/a-21:0) (SMP62977); Cardiolipin Biosynthesis CL(i-14:0/i-16:0/a-13:0/a-25:0) (SMP62978); Cardiolipin Biosynthesis CL(i-14:0/i-16:0/a-13:0/i-12:0) (SMP62979); Cardiolipin Biosynthesis CL(i-14:0/i-16:0/a-13:0/i-13:0) (SMP62980); Cardiolipin Biosynthesis CL(i-14:0/i-16:0/a-13:0/i-14:0) (SMP62981); Cardiolipin Biosynthesis CL(i-14:0/i-16:0/a-13:0/i-15:0) (SMP62982); Cardiolipin Biosynthesis CL(i-14:0/i-16:0/a-13:0/i-16:0) (SMP62983); Cardiolipin Biosynthesis CL(i-14:0/i-16:0/a-13:0/i-17:0) (SMP62984); Cardiolipin Biosynthesis CL(i-14:0/i-16:0/a-13:0/i-18:0) (SMP62985); Cardiolipin Biosynthesis CL(i-14:0/i-16:0/a-13:0/i-19:0) (SMP62986); Cardiolipin Biosynthesis CL(i-14:0/i-16:0/a-13:0/i-20:0) (SMP62987); Cardiolipin Biosynthesis CL(i-14:0/i-16:0/a-13:0/i-21:0) (SMP62988); Cardiolipin Biosynthesis CL(i-14:0/i-16:0/a-13:0/i-22:0) (SMP62989); Cardiolipin Biosynthesis CL(i-14:0/i-16:0/a-13:0/i-24:0) (SMP62990)